Glycolysis / Gluconeogenesis in Variovorax paradoxus EPS
Subsystem of KBase model GCF_000184745.1, a genome-scale metabolic model of Variovorax paradoxus EPS. It holds 20 reactions and 39 genes.
The model file names no subsystems; reactions are grouped by the subsystem or pathway that their identifiers have in BiGG, VMH, KEGG or MetaCyc, so a group may be only a fragment of its pathway.

- NAD + Phosphate + Glyceraldehyde3-phosphate <=> NADH + H+ + 1,3-Bisphospho-D-glycerate in the cytosol. D-Glyceraldehyde-3-phosphate:NAD+ oxidoreductase(phosphorylating) (EC 1.2.1.12, 1.2.1.59), encoded by VARPA_RS29795. KEGG R01061.
- ATP + 3-Phosphoglycerate <=> ADP + 1,3-Bisphospho-D-glycerate in the cytosol. ATP:3-phospho-D-glycerate 1-phosphotransferase (EC 2.7.2.3), encoded by VARPA_RS29050. KEGG R01512.
- H2O + 1,3-Bisphospho-D-glycerate => Phosphate + H+ + 3-Phosphoglycerate in the cytosol. 3-Phospho-D-glyceroyl phosphate phosphohydrolase (EC 3.6.1.7), encoded by VARPA_RS26660. KEGG R01515.
- 2-Phospho-D-glycerate <=> 3-Phosphoglycerate in the cytosol. 2-Phospho-D-glycerate 2,3-phosphomutase (EC 5.4.2.1, 5.4.2.11, 5.4.2.12), encoded by VARPA_RS05145 and VARPA_RS25030 and VARPA_RS23790. KEGG R01518.
- Oxaloacetate + GTP => CO2 + GDP + Phosphoenolpyruvate in the cytosol. GTP:oxaloacetate carboxy-lyase (adding GTP;phosphoenolpyruvate-forming) (EC 4.1.1.32), encoded by VARPA_RS00865. KEGG R00431.
- ATP + Pyruvate <=> ADP + Phosphoenolpyruvate + H+ in the cytosol. ATP:pyruvate 2-O-phosphotransferase (EC 2.7.1.40), encoded by VARPA_RS29045 and VARPA_RS25895. KEGG R00200.
- 2-Phospho-D-glycerate <=> H2O + Phosphoenolpyruvate in the cytosol. 2-phospho-D-glycerate hydro-lyase (phosphoenolpyruvate-forming) (EC 4.2.1.11), encoded by VARPA_RS10880. KEGG R00658.
- NAD + L-Lactate <=> NADH + Pyruvate + H+ in the cytosol. (S)-Lactate:NAD+ oxidoreductase (EC 1.1.1.27), encoded by VARPA_RS07210. KEGG R00703.
- Pyruvate + TPP + H+ => CO2 + 2-Hydroxyethyl-ThPP in the cytosol. pyruvate:thiamin diphosphate acetaldehydetransferase (decarboxylating) (EC 1.2.4.1, 2.2.1.6, 4.1.1.1), encoded by (VARPA_RS18850 and VARPA_RS12780 and VARPA_RS12785) or (VARPA_RS18615 and VARPA_RS29260) or (VARPA_RS28655 and VARPA_RS28650). KEGG R00014.
- Lipoamide + 2-Hydroxyethyl-ThPP <=> TPP + S-Acetyldihydrolipoamide in the cytosol. 2-(alpha-Hydroxyethyl)thiamine diphosphate:lipoamide (EC 1.2.4.1), encoded by (VARPA_RS18615 and VARPA_RS29260) or (VARPA_RS28655 and VARPA_RS28650). KEGG R03270.
- Acetyl-CoA + Dihydrolipoamide <=> CoA + S-Acetyldihydrolipoamide in the cytosol. acetyl-CoA:enzyme N6-(dihydrolipoyl)lysine S-acetyltransferase (EC 2.3.1.12), encoded by VARPA_RS18610. KEGG R02569.
- Glyceraldehyde3-phosphate <=> Glycerone-phosphate in the cytosol. D-glyceraldehyde-3-phosphate aldose-ketose-isomerase (EC 5.3.1.1), encoded by VARPA_RS20095. KEGG R01015.
- ADPglucose + glycogen(n-1) <=> ADP + Glycogen in the cytosol. glycogen synthase (ADPGlc) (EC 2.4.1.21), encoded by VARPA_RS02200.
- NAD + Ethanol <=> NADH + H+ + Acetaldehyde in the cytosol. Ethanol:NAD+ oxidoreductase (EC 1.1.1.1, 1.1.1.71), encoded by VARPA_RS20445 and VARPA_RS10750 and VARPA_RS28325 and VARPA_RS25435 and VARPA_RS15510. KEGG R00754.
- H2O + NAD + Acetaldehyde => NADH + Acetate + 2 H+ in the cytosol. Acetaldehyde:NAD+ oxidoreductase (EC 1.2.1.3, 1.2.1.5), encoded by VARPA_RS17450 and VARPA_RS19005 and VARPA_RS12645 and VARPA_RS17925 and VARPA_RS03070 and VARPA_RS21625 and VARPA_RS05405. KEGG R00710.
- ATP + CoA + Acetate <=> PPi + AMP + Acetyl-CoA + H+ in the cytosol. Acetate:CoA ligase (AMP-forming) (EC 6.2.1.1), encoded by VARPA_RS16995. KEGG R00235.
- Glucose-1-phosphate <=> D-glucose-6-phosphate in the cytosol. alpha-D-Glucose 1-phosphate 1,6-phosphomutase (EC 5.4.2.2, 5.4.2.5), encoded by VARPA_RS16025 and VARPA_RS21440. KEGG R08639.
- D-glucose-6-phosphate <=> beta-D-Glucose 6-phosphate in the cytosol. alpha-D-Glucose 6-phosphate ketol-isomerase (EC 5.1.3.15, 5.3.1.9), encoded by VARPA_RS05915. KEGG R02739.
- beta-D-Glucose 6-phosphate <=> D-fructose-6-phosphate in the cytosol. beta-D-Glucose 6-phosphate ketol-isomerase (EC 5.3.1.9), encoded by VARPA_RS05915. KEGG R03321.
- D-Glucose <=> beta-D-Glucose in the cytosol. D-glucose 1-epimerase (EC 5.1.3.3), encoded by VARPA_RS06295 and VARPA_RS05525. KEGG R01602.